Path2Models BMID000000140451: Nitrogen metabolism
Organism: Micrococcus luteus (strain ATCC 4698 / DSM 20030 / JCM 1464 / NBRC 3333 / NCIMB 9278 / NCTC 2665 / VKM Ac-2230)
9 reactions and 20 genes.
The model assigns no subsystems; reactions are grouped by the KEGG pathway of their KEGG reaction, so a group may be only a fragment of its pathway. Arrows are two-way because the pipeline did not curate directions.

1. L-Glutamate:ammonia ligase (ADP-forming), EC 6.3.1.2
   H(+) + L-glutamine zwitterion + ADP + phosphate ⇌ NH4(+) + ATP + L-glutamate  (intracellular)
   Genes: Mlut_13400 or Mlut_13430 or Mlut_04560 or Mlut_22150 or MetaCyc_GHH6_1340_MONOMER or MetaCyc_GHH6_1337_MONOMER
   KEGG R00253

2. L-Glutamate:NADP+ oxidoreductase (transaminating), EC 1.4.1.13
   H(+) + 2-oxoglutarate + L-glutamine zwitterion + NADPH ⇌ NADP(+) + 2 L-glutamate  (intracellular)
   Genes: Mlut_11000 or Mlut_11010 or Mlut_00880 or Mlut_04440 or MetaCyc_GHH6_1938_MONOMER
   KEGG R00114

3. L-glutamate:NAD+ oxidoreductase (transaminating), EC 1.4.1.14
   H(+) + NADH(2-) + 2-oxoglutarate + L-glutamine zwitterion ⇌ NAD(+) + 2 L-glutamate  (intracellular)
   Genes: Mlut_11000 or Mlut_11010 or Mlut_00880 or Mlut_04440 or MetaCyc_GHH6_1097_MONOMER or MetaCyc_GHH6_1098_MONOMER or MetaCyc_GHH6_1938_MONOMER
   KEGG R00093

4. L-glutamate:NAD+ oxidoreductase (deaminating), EC 1.4.1.2, 1.4.1.3, 1.4.1.4
   H2O + NAD(+) + L-glutamate ⇌ H(+) + NADH(2-) + NH4(+) + 2-oxoglutarate  (intracellular)
   Genes: Mlut_00880 or Mlut_04440 or Mlut_11000 or Mlut_11010
   KEGG R00243

5. L-Glutamate:NADP+ oxidoreductase (deaminating), EC 1.4.1.13, 1.4.1.2, 1.4.1.3, 1.4.1.4
   H2O + NADP(+) + L-glutamate ⇌ H(+) + NH4(+) + 2-oxoglutarate + NADPH  (intracellular)
   Genes: Mlut_00880 or Mlut_04440 or Mlut_11000 or Mlut_11010 or MetaCyc_GHH6_1938_MONOMER or MetaCyc_GHH6_443_MONOMER or MetaCyc_GHH6_88_MONOMER
   KEGG R00248

6. L-glutamate:ferredoxin oxidoreductase (transaminating), EC 1.4.7.1
   2 H(+) + 2 reduced ferredoxin + 2-oxoglutarate + L-glutamine zwitterion ⇌ 2 oxidized ferredoxin + 2 L-glutamate  (intracellular)
   Genes: MetaCyc_GHH6_1938_MONOMER
   KEGG R00021

7. Carbon-dioxide:ammonia ligase (ADP-forming,carbamate-phosphorylating), EC 6.3.4.16
   3 H(+) + carbamoyl phosphate(2-) + 2 ADP + phosphate ⇌ CO(2) + NH4(+) + H2O + 2 ATP  (intracellular)
   Genes: MetaCyc_GHH6_1255_MONOMER
   KEGG R00149

8. carbonate hydro-lyase (carbon-dioxide-forming), EC 1.6.5.4, 4.2.1.1
   H(+) + bicarbonate ⇌ CO(2) + H2O  (intracellular)
   Genes: Mlut_05180 or MetaCyc_GHH6_517_MONOMER
   KEGG R00132, R10092

9. Nitrite reductase (NAD(P)H), EC 1.7.1.4
   5 H(+) + nitrite + 3 NADPH ⇌ NH4(+) + 2 H2O + 3 NADP(+)  (intracellular)
   Genes: MetaCyc_GHH6_2003_MONOMER or MetaCyc_GHH6_2004_MONOMER
   KEGG R00789